One subsystem of AGORA2 Helicobacter pylori NQ1671, a genome-scale metabolic model of Helicobacter pylori NQ1671, version 2.01: 3 reactions and 4 genes.
Reactions are grouped by the subsystem they have in other AGORA2 strains.

1. Inositol-1, 4, 5-Trisphosphate 3-Kinase
   ATP + 1D-myo-inositol 1,4,5-trisphosphate(6-) -> ADP + H+ + 1D-myo-inositol 1,3,4,5-tetrakisphosphate(8-)  (cytoplasm)
   Genes: HPNQ1671_RS02620 or WP_000833876.1

2. myo-Inositol-hexakisphosphate 6-phosphohydrolase
   H2O + myo-inositol hexakisphosphate(12-) <-> myo-inositol 1,3,4,5,6-pentakisphosphate(10-) + phosphate  (cytoplasm)
   Genes: HPNQ1671_RS05630

3. ATP:1-phosphatidyl-1D-myo-inositol-4-phosphate 5-phosphotransferase
   ATP + 1-phosphatidyl-1D-myo-inositol 4-phosphate(3-) <-> ADP + H+ + phosphatidylinositol 4,5-bisphosphate  (cytoplasm)
   Genes: WP_001164292.1

Subsystem: Inositol phosphate metabolism